Pathway: Biosynthesis of secondary metabolites - Celeribacter marinus (part 2 of 2)
KEGG pathway cmar01110
Organism: Celeribacter marinus (Prokaryotes > Bacteria > Alphaproteobacteria > Celeribacter)
The steps and any description are KEGG's general ones. This genome's genes are matched to them by orthology.

Further reactions
- trans,trans-Farnesyl diphosphate <=> all-trans-Octaprenyl diphosphate. trans,trans-Farnesyl diphosphate + 5 Isopentenyl diphosphate <=> all-trans-Octaprenyl diphosphate + 5 Diphosphate (R09248, EC 2.5.1.90). Catalysed by octaprenyl-diphosphate synthase: IMCC12053_1321.
- Acyl-carrier protein + Malonyl-CoA <=> Malonyl-[acyl-carrier protein]. Malonyl-CoA + Acyl-carrier protein <=> CoA + Malonyl-[acyl-carrier protein] (R01626, EC 2.3.1.39). Catalysed by [acyl-carrier-protein] S-malonyltransferase: IMCC12053_2127.
- Acetyl-CoA <=> Malonyl-CoA. ATP + Acetyl-CoA + HCO3- <=> ADP + Orthophosphate + Malonyl-CoA (R00742, EC 6.4.1.2). Catalysed by acetyl-CoA carboxylase, biotin carboxylase subunit: IMCC12053_2193; acetyl-CoA carboxylase carboxyl transferase subunit alpha: IMCC12053_1301; acetyl-CoA carboxylase carboxyl transferase subunit beta: IMCC12053_1596; acetyl-CoA carboxylase biotin carboxyl carrier protein: IMCC12053_2192.
- Acetaldehyde <=> Acetate. Acetaldehyde + NAD+ + H2O <=> Acetate + NADH + H+ (R00710, EC 1.2.1.3). Catalysed by aldehyde dehydrogenase (NAD+): IMCC12053_1158.
- Acetate <=> Acetyl-CoA. ATP + Acetate + CoA <=> AMP + Diphosphate + Acetyl-CoA (R00235, EC 6.2.1.1). Catalysed by acetyl-CoA synthetase: IMCC12053_2176, IMCC12053_2808.
- cis-beta-D-Glucosyl-2-hydroxycinnamate <=> cis-2-Hydroxycinnamate. cis-beta-D-Glucosyl-2-hydroxycinnamate + H2O <=> cis-2-Hydroxycinnamate + D-Glucose (R04998, EC 3.2.1.21). Catalysed by beta-glucosidase: IMCC12053_656.
- Acetaldehyde <=> Acetate. Acetaldehyde + NADP+ + H2O <=> Acetate + NADPH + H+ (R00711, EC 1.2.1.-). Catalysed by aldehyde dehydrogenase: IMCC12053_1281.
- Malonyl-CoA <=> Dodecanoyl-[acyl-carrier protein]. Malonyl-CoA + Acetyl-CoA <=> Dodecanoyl-[acyl-carrier protein] (R11671). Catalysed by 3-oxoacyl-[acyl-carrier protein] reductase: IMCC12053_1012, IMCC12053_2126, IMCC12053_2409, IMCC12053_332; enoyl-[acyl-carrier protein] reductase I: IMCC12053_1429, IMCC12053_2144; [acyl-carrier-protein] S-malonyltransferase: IMCC12053_2127.
- L-Aspartate <=> Oxaloacetate. L-Aspartate + 2-Oxoglutarate <=> Oxaloacetate + L-Glutamate (R00355, EC 2.6.1.1). Catalysed by aspartate aminotransferase: IMCC12053_2541; aspartate aminotransferase: IMCC12053_1577.
- Oxaloacetate <=> Phosphoenolpyruvate. ATP + Oxaloacetate <=> ADP + Phosphoenolpyruvate + CO2 (R00341, EC 4.1.1.49). Catalysed by phosphoenolpyruvate carboxykinase (ATP): IMCC12053_1516.
- Phosphoenolpyruvate + Glycerone <=> Pyruvate + Glycerone phosphate (R01012, EC 2.7.1.121). Catalysed by phosphoenolpyruvate---glycerone phosphotransferase subunit DhaK: IMCC12053_2332.
- Pyruvate <=> Phosphoenolpyruvate. ATP + Pyruvate <=> ADP + Phosphoenolpyruvate (R00200, EC 2.7.1.40). Catalysed by pyruvate kinase: IMCC12053_1293.
- Pyruvate <=> Acetyl-CoA. Pyruvate + CoA + NAD+ <=> Acetyl-CoA + CO2 + NADH + H+ (R00209, EC 1.2.1.104). Catalysed by pyruvate dehydrogenase E1 component subunit alpha: IMCC12053_2101; pyruvate dehydrogenase E1 component subunit beta: IMCC12053_2102; dihydrolipoyl dehydrogenase: IMCC12053_1994, IMCC12053_3028, IMCC12053_707; pyruvate dehydrogenase E2 component (dihydrolipoyllysine-residue acetyltransferase): IMCC12053_2103.
- 4-Coumarate <=> 4-Hydroxystyrene. 4-Coumarate <=> 4-Hydroxystyrene + CO2 (R02952, EC 4.1.1.102). Catalysed by flavin prenyltransferase: IMCC12053_2878.
- Sinapyl alcohol <=> Syringyl lignin (R03919, EC 1.11.1.21). Catalysed by catalase-peroxidase: IMCC12053_383.
- L-Tyrosine <=> 3-(4-Hydroxyphenyl)pyruvate. L-Tyrosine + 2-Oxoglutarate <=> 3-(4-Hydroxyphenyl)pyruvate + L-Glutamate (R00734, EC 2.6.1.1, 2.6.1.9). Catalysed by aspartate aminotransferase: IMCC12053_2541; aspartate aminotransferase: IMCC12053_1577; histidinol-phosphate aminotransferase: IMCC12053_1147, IMCC12053_2560.
- Coniferyl alcohol <=> Guaiacyl lignin (R02596, EC 1.11.1.21). Catalysed by catalase-peroxidase: IMCC12053_383.
- 4-Coumaryl alcohol <=> p-Hydroxyphenyl lignin (R04007, EC 1.11.1.21). Catalysed by catalase-peroxidase: IMCC12053_383.
- Dimethylallyl diphosphate <=> tRNA containing 6-isopentenyladenosine. Dimethylallyl diphosphate + tRNA adenine <=> Diphosphate + tRNA containing 6-isopentenyladenosine (R01122, EC 2.5.1.75). Catalysed by tRNA dimethylallyltransferase: IMCC12053_517.
- Dimethylallyl diphosphate <=> 1-Hydroxy-2-methyl-2-butenyl 4-diphosphate. Dimethylallyl diphosphate + 2 Oxidized ferredoxin + H2O <=> 1-Hydroxy-2-methyl-2-butenyl 4-diphosphate + 2 Reduced ferredoxin + 2 H+ (R08210, EC 1.17.7.4). Catalysed by 4-hydroxy-3-methylbut-2-en-1-yl diphosphate reductase: IMCC12053_1531.
- Isochorismate <=> Salicylate. Isochorismate <=> Salicylate + Pyruvate (R06602, EC 4.2.99.21). Catalysed by isochorismate pyruvate lyase: IMCC12053_2706.
- Diacetyl <=> (S)-Acetoin. Diacetyl + NADH + H+ <=> (S)-Acetoin + NAD+ (R09078, EC 1.1.1.304). Catalysed by meso-butanediol dehydrogenase / (S,S)-butanediol dehydrogenase / diacetyl reductase: IMCC12053_1984.
- 2-Oxoglutarate <=> Succinyl-CoA. 2-Oxoglutarate + CoA + NAD+ <=> Succinyl-CoA + CO2 + NADH + H+ (R08549, EC 1.2.1.105). Catalysed by dihydrolipoyl dehydrogenase: IMCC12053_1994, IMCC12053_3028, IMCC12053_707; 2-oxoglutarate dehydrogenase E2 component (dihydrolipoamide succinyltransferase): IMCC12053_3026.
- L-Glutamate <=> 2-Oxoglutarate. 2 L-Glutamate + NADP+ <=> L-Glutamine + 2-Oxoglutarate + NADPH + H+ (R00114, EC 1.4.1.13). Catalysed by glutamate synthase (NADPH) large chain: IMCC12053_1842; glutamate synthase (NADPH) small chain: IMCC12053_1841.
- L-Glutamate <=> L-Glutamyl 5-phosphate. ATP + L-Glutamate <=> ADP + L-Glutamyl 5-phosphate (R00239, EC 2.7.2.11). Catalysed by glutamate 5-kinase: IMCC12053_568.
- L-Glutamate <=> N-Acetyl-L-glutamate. Acetyl-CoA + L-Glutamate <=> CoA + N-Acetyl-L-glutamate (R00259, EC 2.3.1.1). Catalysed by glutamate N-acetyltransferase / amino-acid N-acetyltransferase: IMCC12053_1813.
- N-Acetyl-L-glutamate <=> N-Acetyl-L-glutamate 5-phosphate. ATP + N-Acetyl-L-glutamate <=> ADP + N-Acetyl-L-glutamate 5-phosphate (R02649, EC 2.7.2.8). Catalysed by acetylglutamate kinase: IMCC12053_3050.
- Uroporphyrinogen I <=> Coproporphyrinogen I. Uroporphyrinogen I <=> Coproporphyrinogen I + 4 CO2 (R04972, EC 4.1.1.37). Catalysed by uroporphyrinogen decarboxylase: IMCC12053_1252.
- Heme <=> Heme O. Heme + H2O + trans,trans-Farnesyl diphosphate <=> Heme O + Diphosphate (R07411, EC 2.5.1.141). Catalysed by heme o synthase: IMCC12053_2674.
- Heme O <=> Heme A. Heme O + H2O + 2 Acceptor <=> Heme A + 2 Reduced acceptor (R07412, EC 1.17.99.9). Catalysed by heme a synthase: IMCC12053_560.
- 3-Phospho-D-glycerate <=> 3-Phospho-D-glyceroyl phosphate. ATP + 3-Phospho-D-glycerate <=> ADP + 3-Phospho-D-glyceroyl phosphate (R01512, EC 2.7.2.3). Catalysed by phosphoglycerate kinase: IMCC12053_2097.
- 3-Phospho-D-glycerate <=> 3-Phosphonooxypyruvate. 3-Phospho-D-glycerate + NAD+ <=> 3-Phosphonooxypyruvate + NADH + H+ (R01513, EC 1.1.1.95). Catalysed by D-3-phosphoglycerate dehydrogenase / 2-oxoglutarate reductase: IMCC12053_1653.
- L-Serine <=> Pyruvate. L-Serine <=> Pyruvate + Ammonia (R00220, EC 4.3.1.17, 4.3.1.19). Catalysed by L-serine dehydratase: IMCC12053_2506; threonine dehydratase: IMCC12053_1789.
- L-Serine <=> O-Phospho-L-serine. O-Phospho-L-serine + H2O <=> L-Serine + Orthophosphate (R00582, EC 3.1.3.3). Catalysed by phosphoserine phosphatase: IMCC12053_1655.
- O-Phospho-L-serine <=> 3-Phosphonooxypyruvate. O-Phospho-L-serine + 2-Oxoglutarate <=> 3-Phosphonooxypyruvate + L-Glutamate (R04173, EC 2.6.1.52). Catalysed by phosphoserine aminotransferase: IMCC12053_1654.
- L-Cystathionine <=> L-Homocysteine. L-Cystathionine + H2O <=> L-Homocysteine + Ammonia + Pyruvate (R01286, EC 4.4.1.13). Catalysed by cysteine-S-conjugate beta-lyase: IMCC12053_1543.
- L-Homocysteine <=> L-Methionine. 5-Methyltetrahydrofolate + L-Homocysteine <=> Tetrahydrofolate + L-Methionine (R00946, EC 2.1.1.13). Catalysed by 5-methyltetrahydrofolate--homocysteine methyltransferase: IMCC12053_2076, IMCC12053_428.
- 2-(2'-Methylthio)ethylmalic acid <=> 3-(2'-Methylthio)ethylmalic acid (R08620, EC 4.2.1.170). Catalysed by 3-isopropylmalate/(R)-2-methylmalate dehydratase large subunit: IMCC12053_1676.
- 2-Oxo-5-methylthiopentanoic acid <=> Homomethionine. 2-Oxo-5-methylthiopentanoic acid + L-Amino acid <=> Homomethionine + 2-Oxo acid (R08622, EC 2.6.1.-). Catalysed by branched-chain amino acid aminotransferase: IMCC12053_1849.
- D-Glycerate <=> 2-Phospho-D-glycerate. D-Glycerate + ATP <=> 2-Phospho-D-glycerate + ADP (R08572, EC 2.7.1.165). Catalysed by glycerate 2-kinase: IMCC12053_778.
- 2-Phospho-D-glycerate <=> Phosphoenolpyruvate. 2-Phospho-D-glycerate <=> Phosphoenolpyruvate + H2O (R00658, EC 4.2.1.11). Catalysed by enolase 1/2/3: IMCC12053_2087.
- 2-Phospho-D-glycerate <=> 3-Phospho-D-glycerate (R01518, EC 5.4.2.12). Catalysed by 2,3-bisphosphoglycerate-independent phosphoglycerate mutase: IMCC12053_1672.
- Ammonia <=> L-Glutamine. L-Glutamine + H2O <=> L-Glutamate + Ammonia (R00256, EC 3.5.1.2, 6.3.5.5). Catalysed by carbamoyl-phosphate synthase large subunit: IMCC12053_1094; carbamoyl-phosphate synthase small subunit: IMCC12053_791; phosphoribosylformylglycinamidine synthase subunit PurQ / glutaminase: IMCC12053_2070.
- L-Proline <=> (S)-1-Pyrroline-5-carboxylate. L-Proline + NAD+ <=> (S)-1-Pyrroline-5-carboxylate + NADH + H+ (R01248, EC 1.5.1.2). Catalysed by pyrroline-5-carboxylate reductase: IMCC12053_1098.
- L-Proline <=> (S)-1-Pyrroline-5-carboxylate. L-Proline + NADP+ <=> (S)-1-Pyrroline-5-carboxylate + NADPH + H+ (R01251, EC 1.5.1.2). Catalysed by pyrroline-5-carboxylate reductase: IMCC12053_1098.
- L-Proline <=> (S)-1-Pyrroline-5-carboxylate. L-Proline + Quinone <=> (S)-1-Pyrroline-5-carboxylate + Hydroquinone (R01253, EC 1.5.5.2). Catalysed by RHH-type transcriptional regulator, proline utilization regulon repressor / proline dehydrogenase / delta 1-pyrroline-5-carboxylate dehydrogenase: IMCC12053_2757.
- ATP + Glycerol <=> ADP + sn-Glycerol 3-phosphate (R00847, EC 2.7.1.30). Catalysed by glycerol kinase: IMCC12053_1044.
- Links D-Glyceraldehyde and D-Glycerate. D-Glyceraldehyde + NAD+ + H2O <=> D-Glycerate + NADH + H+ (R01752, EC 1.2.1.3). Catalysed by aldehyde dehydrogenase (NAD+): IMCC12053_1158.
- Phosphatidate <=> CDP-diacylglycerol. CTP + Phosphatidate <=> Diphosphate + CDP-diacylglycerol (R01799, EC 2.7.7.41). Catalysed by phosphatidate cytidylyltransferase: IMCC12053_512.
- CDP-diacylglycerol <=> Phosphatidylcholine. CDP-diacylglycerol + Choline <=> CMP + Phosphatidylcholine (R05794, EC 2.7.8.24). Catalysed by phosphatidylcholine synthase: IMCC12053_2730.
- Phosphatidate <=> 1-Acyl-sn-glycerol 3-phosphate. Phosphatidate + CoA <=> 1-Acyl-sn-glycerol 3-phosphate + Acyl-CoA (R02241, EC 2.3.1.51). Catalysed by 1-acyl-sn-glycerol-3-phosphate acyltransferase: IMCC12053_1303.
- 1,2-Diacyl-sn-glycerol <=> Phosphatidate. ATP + 1,2-Diacyl-sn-glycerol <=> ADP + Phosphatidate (R02240, EC 2.7.1.107). Catalysed by diacylglycerol kinase (ATP): IMCC12053_1081.
- ADP <=> ATP. ATP + NDP <=> ADP + Nucleoside triphosphate (R00331, EC 2.7.4.6). Catalysed by nucleoside-diphosphate kinase: IMCC12053_319.
- L-Glutamate 5-semialdehyde <=> L-Glutamyl 5-phosphate. L-Glutamate 5-semialdehyde + Orthophosphate + NADP+ <=> L-Glutamyl 5-phosphate + NADPH + H+ (R03313, EC 1.2.1.41). Catalysed by glutamate-5-semialdehyde dehydrogenase: IMCC12053_567.
- N-Acetyl-L-glutamate 5-semialdehyde <=> N-Acetyl-L-glutamate 5-phosphate. N-Acetyl-L-glutamate 5-semialdehyde + Orthophosphate + NADP+ <=> N-Acetyl-L-glutamate 5-phosphate + NADPH + H+ (R03443, EC 1.2.1.38). Catalysed by N-acetyl-gamma-glutamyl-phosphate reductase: IMCC12053_745.
- L-Ornithine <=> Putrescine. L-Ornithine <=> Putrescine + CO2 (R00670, EC 4.1.1.17). Catalysed by ornithine decarboxylase: IMCC12053_2557.
- L-Ornithine <=> L-Proline. L-Ornithine <=> L-Proline + Ammonia (R00671, EC 4.3.1.12). Catalysed by ornithine cyclodeaminase: IMCC12053_1020.
- sn-Glycerol 3-phosphate <=> Glycerone phosphate. sn-Glycerol 3-phosphate + NAD+ <=> Glycerone phosphate + NADH + H+ (R00842, EC 1.1.1.94). Catalysed by glycerol-3-phosphate dehydrogenase (NAD(P)+): IMCC12053_1743.
- sn-Glycerol 3-phosphate <=> Glycerone phosphate. sn-Glycerol 3-phosphate + NADP+ <=> Glycerone phosphate + NADPH + H+ (R00844, EC 1.1.1.94). Catalysed by glycerol-3-phosphate dehydrogenase (NAD(P)+): IMCC12053_1743.
- sn-Glycerol 3-phosphate <=> Glycerone phosphate. sn-Glycerol 3-phosphate + FAD <=> Glycerone phosphate + FADH2 (R00848, EC 1.1.5.3). Catalysed by glycerol-3-phosphate dehydrogenase: IMCC12053_1037.
- sn-Glycerol 3-phosphate <=> 1-Acyl-sn-glycerol 3-phosphate. Acyl phosphate + sn-Glycerol 3-phosphate <=> 1-Acyl-sn-glycerol 3-phosphate + Orthophosphate (R12241, EC 2.3.1.275). Catalysed by acyl phosphate:glycerol-3-phosphate acyltransferase: IMCC12053_1344.
- D-Ribulose 5-phosphate <=> D-Xylulose 5-phosphate (R01529, EC 5.1.3.1). Catalysed by ribulose-phosphate 3-epimerase: IMCC12053_2768.
- 2-Polyprenyl-6-methoxyphenol <=> 2-Polyprenyl-6-methoxy-1,4-benzoquinone. 2-Polyprenyl-6-methoxyphenol + Oxygen <=> 2-Polyprenyl-6-methoxy-1,4-benzoquinone + H2O (R08773, EC 1.14.13.-). Catalysed by 2-octaprenyl-6-methoxyphenol hydroxylase: IMCC12053_1924, IMCC12053_797.
- 2-Polyprenyl-6-methoxy-1,4-benzoquinone <=> 2-Polyprenyl-3-methyl-6-methoxy-1,4-benzoquinone. 2-Polyprenyl-6-methoxy-1,4-benzoquinone + S-Adenosyl-L-methionine <=> 2-Polyprenyl-3-methyl-6-methoxy-1,4-benzoquinone + S-Adenosyl-L-homocysteine (R08774). Catalysed by demethylmenaquinone methyltransferase / 2-methoxy-6-polyprenyl-1,4-benzoquinol methylase: IMCC12053_1700.
- D-Fructose 6-phosphate <=> D-Fructose 1,6-bisphosphate. ATP + D-Fructose 6-phosphate <=> ADP + D-Fructose 1,6-bisphosphate (R00756, EC 2.7.1.11). Catalysed by 6-phosphofructokinase 2: IMCC12053_2857.
- D-Fructose 1,6-bisphosphate <=> Glycerone phosphate + D-Glyceraldehyde 3-phosphate (R01068, EC 4.1.2.13). Catalysed by fructose-bisphosphate aldolase, class I: IMCC12053_2099.
- D-Glyceraldehyde 3-phosphate <=> Glycerone phosphate (R01015, EC 5.3.1.1). Catalysed by triosephosphate isomerase (TIM): IMCC12053_2266.
- D-Glyceraldehyde 3-phosphate <=> 3-Phospho-D-glyceroyl phosphate. D-Glyceraldehyde 3-phosphate + Orthophosphate + NAD+ <=> 3-Phospho-D-glyceroyl phosphate + NADH + H+ (R01061, EC 1.2.1.12). Catalysed by glyceraldehyde 3-phosphate dehydrogenase (phosphorylating): IMCC12053_757, IMCC12053_759.
- D-Glyceraldehyde 3-phosphate + D-Fructose 6-phosphate <=> D-Erythrose 4-phosphate + D-Xylulose 5-phosphate. D-Fructose 6-phosphate + D-Glyceraldehyde 3-phosphate <=> D-Erythrose 4-phosphate + D-Xylulose 5-phosphate (R01067, EC 2.2.1.1). Catalysed by transketolase: IMCC12053_2207, IMCC12053_2208, IMCC12053_755.
- D-Glyceraldehyde 3-phosphate + Sedoheptulose 7-phosphate <=> D-Xylulose 5-phosphate + D-Ribose 5-phosphate. Sedoheptulose 7-phosphate + D-Glyceraldehyde 3-phosphate <=> D-Ribose 5-phosphate + D-Xylulose 5-phosphate (R01641, EC 2.2.1.1). Catalysed by transketolase: IMCC12053_2207, IMCC12053_2208, IMCC12053_755.
- D-Ribose 5-phosphate <=> 5-Phospho-alpha-D-ribose 1-diphosphate. ATP + D-Ribose 5-phosphate <=> AMP + 5-Phospho-alpha-D-ribose 1-diphosphate (R01049, EC 2.7.6.1). Catalysed by ribose-phosphate pyrophosphokinase: IMCC12053_1131.
- D-Ribose 5-phosphate <=> D-Ribulose 5-phosphate (R01056, EC 5.3.1.6). Catalysed by ribose 5-phosphate isomerase A: IMCC12053_2498.
- D-Fructose 6-phosphate <=> D-Fructose 1,6-bisphosphate. D-Fructose 1,6-bisphosphate + H2O <=> D-Fructose 6-phosphate + Orthophosphate (R00762, EC 3.1.3.11). Catalysed by fructose-1,6-bisphosphatase II / sedoheptulose-1,7-bisphosphatase: IMCC12053_905.
- 2-Oxoadipate <=> Glutaryl-CoA. 2-Oxoadipate + CoA + NAD+ <=> Glutaryl-CoA + CO2 + NADH + H+ (R01933, EC 1.2.1.-). Catalysed by dihydrolipoyl dehydrogenase: IMCC12053_1994, IMCC12053_3028, IMCC12053_707; 2-oxoglutarate dehydrogenase E2 component (dihydrolipoamide succinyltransferase): IMCC12053_3026.
- Indole <=> L-Tryptophan. L-Serine + Indole <=> L-Tryptophan + H2O (R00674, EC 4.2.1.20). Catalysed by tryptophan synthase alpha chain: IMCC12053_1389; tryptophan synthase beta chain: IMCC12053_1401.
- L-Arginine <=> Urea + L-Ornithine. L-Arginine + H2O <=> L-Ornithine + Urea (R00551, EC 3.5.3.1). Catalysed by arginase: IMCC12053_1021.
- Propanoyl-CoA <=> (S)-Methylmalonyl-CoA. ATP + Propanoyl-CoA + HCO3- <=> ADP + Orthophosphate + (S)-Methylmalonyl-CoA (R01859, EC 6.4.1.3). Catalysed by propionyl-CoA carboxylase alpha subunit: IMCC12053_947; propionyl-CoA carboxylase beta subunit: IMCC12053_953.
- Prephenate <=> 3-(4-Hydroxyphenyl)pyruvate. Prephenate + NAD+ <=> 3-(4-Hydroxyphenyl)pyruvate + CO2 + NADH + H+ (R01728, EC 1.3.1.12). Catalysed by cyclohexadieny/prephenate dehydrogenase: IMCC12053_1146.
- Isocitrate <=> Oxalosuccinate. Isocitrate + NADP+ <=> Oxalosuccinate + NADPH + H+ (R01899, EC 1.1.1.42). Catalysed by isocitrate dehydrogenase: IMCC12053_1010, IMCC12053_633.
- Oxalosuccinate <=> 2-Oxoglutarate. Oxalosuccinate <=> 2-Oxoglutarate + CO2 (R00268, EC 1.1.1.42). Catalysed by isocitrate dehydrogenase: IMCC12053_1010, IMCC12053_633.
- (S)-Malate <=> Fumarate. (S)-Malate <=> Fumarate + H2O (R01082, EC 4.2.1.2). Catalysed by fumarate hydratase, class II: IMCC12053_355.
- D-Glucose 1-phosphate <=> alpha-D-Glucose 6-phosphate (R00959, EC 5.4.2.2). Catalysed by phosphoglucomutase: IMCC12053_1747.
- alpha-D-Glucose 6-phosphate <=> beta-D-Glucose 6-phosphate (R02739, EC 5.3.1.9). Catalysed by glucose-6-phosphate isomerase: IMCC12053_437.
- beta-D-Glucose 6-phosphate <=> D-Glucono-1,5-lactone 6-phosphate. beta-D-Glucose 6-phosphate + NADP+ <=> D-Glucono-1,5-lactone 6-phosphate + NADPH + H+ (R02736, EC 1.1.1.363, 1.1.1.49). Catalysed by glucose-6-phosphate 1-dehydrogenase: IMCC12053_439.
- D-Glucono-1,5-lactone 6-phosphate <=> 6-Phospho-D-gluconate. D-Glucono-1,5-lactone 6-phosphate + H2O <=> 6-Phospho-D-gluconate (R02035, EC 3.1.1.31). Catalysed by 6-phosphogluconolactonase: IMCC12053_438.
- 6-Phospho-D-gluconate <=> D-Ribulose 5-phosphate. 6-Phospho-D-gluconate + NADP+ <=> D-Ribulose 5-phosphate + CO2 + NADPH + H+ (R01528, EC 1.1.1.44). Catalysed by 6-phosphogluconate dehydrogenase: IMCC12053_1061.
- 6-Phospho-D-gluconate <=> D-Ribulose 5-phosphate. 6-Phospho-D-gluconate + NAD+ <=> D-Ribulose 5-phosphate + CO2 + NADH + H+ (R10221, EC 1.1.1.343). Catalysed by 6-phosphogluconate dehydrogenase: IMCC12053_1061.
- beta-D-Glucose 6-phosphate <=> D-Glucono-1,5-lactone 6-phosphate. beta-D-Glucose 6-phosphate + NAD+ <=> D-Glucono-1,5-lactone 6-phosphate + NADH + H+ (R10907, EC 1.1.1.363). Catalysed by glucose-6-phosphate 1-dehydrogenase: IMCC12053_439.
- alpha-D-Glucose 6-phosphate <=> beta-D-Fructose 6-phosphate (R02740, EC 5.3.1.9). Catalysed by glucose-6-phosphate isomerase: IMCC12053_437.
- alpha-D-Glucose 6-phosphate <=> D-Fructose 6-phosphate (R13199, EC 5.3.1.9). Catalysed by glucose-6-phosphate isomerase: IMCC12053_437.
- D-Glucose 1-phosphate <=> D-Glucose 6-phosphate (R08639, EC 5.4.2.2). Catalysed by phosphoglucomutase: IMCC12053_1747.
- D-Glucose 6-phosphate <=> D-Glucose. ATP + D-Glucose <=> ADP + D-Glucose 6-phosphate (R00299, EC 2.7.1.2). Catalysed by glucokinase: IMCC12053_657.
- D-Gluconic acid <=> 6-Phospho-D-gluconate. ATP + D-Gluconic acid <=> ADP + 6-Phospho-D-gluconate (R01737, EC 2.7.1.12). Catalysed by gluconokinase: IMCC12053_2366.
- D-Glucose 6-phosphate <=> D-Fructose 6-phosphate (R00771, EC 5.3.1.9). Catalysed by glucose-6-phosphate isomerase: IMCC12053_437.
- 1D-myo-Inositol 3-phosphate <=> myo-Inositol. 1D-myo-Inositol 3-phosphate + H2O <=> myo-Inositol + Orthophosphate (R01187, EC 3.1.3.25). Catalysed by myo-inositol-1(or 4)-monophosphatase: IMCC12053_1897, IMCC12053_2552.
- myo-Inositol <=> 2,4,6/3,5-Pentahydroxycyclohexanone. myo-Inositol + NAD+ <=> 2,4,6/3,5-Pentahydroxycyclohexanone + NADH + H+ (R01183, EC 1.1.1.18). Catalysed by myo-inositol 2-dehydrogenase / D-chiro-inositol 1-dehydrogenase: IMCC12053_193, IMCC12053_2613, IMCC12053_2621.
- L-Homoserine <=> O-Succinyl-L-homoserine. Succinyl-CoA + L-Homoserine <=> CoA + O-Succinyl-L-homoserine (R01777, EC 2.3.1.46). Catalysed by homoserine O-succinyltransferase/O-acetyltransferase: IMCC12053_618.
- Succinate <=> Succinyl-CoA. ATP + Succinate + CoA <=> ADP + Orthophosphate + Succinyl-CoA (R00405, EC 6.2.1.5). Catalysed by succinyl-CoA synthetase alpha subunit: IMCC12053_3025; succinyl-CoA synthetase beta subunit: IMCC12053_3024.
- Succinate <=> Fumarate. Quinone + Succinate <=> Hydroquinone + Fumarate (R02164, EC 1.3.5.1). Catalysed by succinate dehydrogenase flavoprotein subunit: IMCC12053_3014; succinate dehydrogenase iron-sulfur subunit: IMCC12053_3012; succinate dehydrogenase cytochrome b subunit: IMCC12053_3016; succinate dehydrogenase membrane anchor subunit: IMCC12053_3015.
- L-Threonine <=> Glycine. L-Threonine <=> Glycine + Acetaldehyde (R00751, EC 4.1.2.48). Catalysed by threonine aldolase: IMCC12053_1129.
- L-Threonine <=> 2-Oxobutanoate. L-Threonine <=> 2-Oxobutanoate + Ammonia (R00996, EC 4.3.1.19). Catalysed by threonine dehydratase: IMCC12053_1789.
- Penicillin <=> 6-Aminopenicillanate. Penicillin + H2O <=> Carboxylate + 6-Aminopenicillanate (R02170, EC 3.5.1.11). Catalysed by penicillin G amidase: IMCC12053_585.
- Fe-coproporphyrin III <=> Coproporphyrin III. Fe-coproporphyrin III + 2 H+ <=> Coproporphyrin III + Fe2+ (R11329, EC 4.99.1.9). Catalysed by protoporphyrin/coproporphyrin ferrochelatase: IMCC12053_1799.
- Aminofructose 6-phosphate <=> Iminoerythrose 4-phosphate. Aminofructose 6-phosphate + D-Ribose 5-phosphate <=> Iminoerythrose 4-phosphate + Sedoheptulose 7-phosphate (R06590, EC 2.2.1.1). Catalysed by transketolase: IMCC12053_2207, IMCC12053_2208, IMCC12053_755.
- AMP <=> ADP. ATP + AMP <=> 2 ADP (R00127, EC 2.7.4.3). Catalysed by adenylate kinase: IMCC12053_3066.
- IMP <=> 1-(5'-Phosphoribosyl)-5-formamido-4-imidazolecarboxamide. IMP + H2O <=> 1-(5'-Phosphoribosyl)-5-formamido-4-imidazolecarboxamide (R01127, EC 3.5.4.10). Catalysed by phosphoribosylaminoimidazolecarboxamide formyltransferase / IMP cyclohydrolase: IMCC12053_1956.
- IMP <=> Xanthosine 5'-phosphate. IMP + NAD+ + H2O <=> Xanthosine 5'-phosphate + NADH + H+ (R01130, EC 1.1.1.205). Catalysed by IMP dehydrogenase: IMCC12053_647.
- Xanthosine 5'-phosphate <=> Xanthine. Xanthosine 5'-phosphate + Diphosphate <=> Xanthine + 5-Phospho-alpha-D-ribose 1-diphosphate (R02142, EC 2.4.2.22, 2.4.2.8). Catalysed by hypoxanthine phosphoribosyltransferase: IMCC12053_602; xanthine phosphoribosyltransferase: IMCC12053_2146.
- Xanthosine 5'-phosphate <=> Xanthosine. Xanthosine 5'-phosphate + H2O <=> Xanthosine + Orthophosphate (R02719, EC 3.1.3.5). Catalysed by 5'/3'-nucleotidase: IMCC12053_2399; 5'-nucleotidase / UDP-sugar diphosphatase: IMCC12053_2770.
- Xanthosine <=> Xanthine. Xanthosine + Orthophosphate <=> Xanthine + alpha-D-Ribose 1-phosphate (R02297, EC 2.4.2.1). Catalysed by purine-nucleoside phosphorylase: IMCC12053_2093; purine-nucleoside phosphorylase: IMCC12053_3010.
- Sulfate <=> Adenylyl sulfate. ATP + Sulfate <=> Diphosphate + Adenylyl sulfate (R00529, EC 2.7.7.4). Catalysed by sulfate adenylyltransferase: IMCC12053_1111.
- Ethanol <=> Acetaldehyde. Ethanol + NAD+ <=> Acetaldehyde + NADH + H+ (R00754, EC 1.1.1.1). Catalysed by S-(hydroxymethyl)glutathione dehydrogenase / alcohol dehydrogenase: IMCC12053_2742; alcohol dehydrogenase, propanol-preferring: IMCC12053_2071.
- 5-Phosphoribosylamine <=> 5-Phospho-alpha-D-ribose 1-diphosphate. 5-Phosphoribosylamine + Diphosphate + L-Glutamate <=> L-Glutamine + 5-Phospho-alpha-D-ribose 1-diphosphate + H2O (R01072, EC 2.4.2.14). Catalysed by amidophosphoribosyltransferase: IMCC12053_2394.
- L-Leucine <=> 4-Methyl-2-oxopentanoate. L-Leucine + 2-Oxoglutarate <=> 4-Methyl-2-oxopentanoate + L-Glutamate (R01090, EC 2.6.1.42). Catalysed by branched-chain amino acid aminotransferase: IMCC12053_1849.
- alpha-D-Glucose <=> beta-D-Glucose (R01602, EC 5.1.3.3). Catalysed by aldose 1-epimerase: IMCC12053_2825.
- beta-D-Glucose <=> beta-D-Glucose 6-phosphate. ATP + beta-D-Glucose <=> ADP + beta-D-Glucose 6-phosphate (R01600, EC 2.7.1.2). Catalysed by glucokinase: IMCC12053_657.
- Apo-[acyl-carrier protein] <=> Acyl-carrier protein. CoA + Apo-[acyl-carrier protein] <=> Adenosine 3',5'-bisphosphate + Acyl-carrier protein (R01625, EC 2.7.8.7). Catalysed by holo-[acyl-carrier protein] synthase: IMCC12053_1524.
- alpha-D-Glucose <=> alpha-D-Glucose 6-phosphate. ATP + alpha-D-Glucose <=> ADP + alpha-D-Glucose 6-phosphate (R01786, EC 2.7.1.2). Catalysed by glucokinase: IMCC12053_657.
- (S)-3-Hydroxybutanoyl-CoA <=> Acetoacetyl-CoA. (S)-3-Hydroxybutanoyl-CoA + NAD+ <=> Acetoacetyl-CoA + NADH + H+ (R01975, EC 1.1.1.35). Catalysed by 3-hydroxyacyl-CoA dehydrogenase / enoyl-CoA hydratase / 3-hydroxybutyryl-CoA epimerase: IMCC12053_2784.
- N-Acetylornithine <=> N-Acetyl-L-glutamate 5-semialdehyde. N-Acetylornithine + 2-Oxoglutarate <=> N-Acetyl-L-glutamate 5-semialdehyde + L-Glutamate (R02283, EC 2.6.1.11). Catalysed by acetylornithine/N-succinyldiaminopimelate aminotransferase: IMCC12053_1066.
- Prunasin <=> Mandelonitrile. Prunasin + H2O <=> Mandelonitrile + D-Glucose (R02558, EC 3.2.1.21). Catalysed by beta-glucosidase: IMCC12053_656.
- (R,R)-Butane-2,3-diol <=> (R)-Acetoin. (R,R)-Butane-2,3-diol + NAD+ <=> (R)-Acetoin + NADH + H+ (R02946, EC 1.1.1.4). Catalysed by meso-butanediol dehydrogenase / (S,S)-butanediol dehydrogenase / diacetyl reductase: IMCC12053_1984.
- Prunasin <=> Amygdalin. Prunasin + D-Glucose <=> Amygdalin + H2O (R02985, EC 3.2.1.21). Catalysed by beta-glucosidase: IMCC12053_656.
- (S)-3-Hydroxybutanoyl-CoA <=> Crotonoyl-CoA. (S)-3-Hydroxybutanoyl-CoA <=> Crotonoyl-CoA + H2O (R03026, EC 4.2.1.150, 4.2.1.17). Catalysed by short-chain-enoyl-CoA hydratase: IMCC12053_1698; 3-hydroxyacyl-CoA dehydrogenase / enoyl-CoA hydratase / 3-hydroxybutyryl-CoA epimerase: IMCC12053_2784.
- (S,S)-Butane-2,3-diol <=> (S)-Acetoin. (S,S)-Butane-2,3-diol + NAD+ <=> (S)-Acetoin + NADH + H+ (R03707, EC 1.1.1.76). Catalysed by meso-butanediol dehydrogenase / (S,S)-butanediol dehydrogenase / diacetyl reductase: IMCC12053_1984.
- 5-Phosphoribosylamine <=> 5'-Phosphoribosylglycinamide. ATP + 5-Phosphoribosylamine + Glycine <=> ADP + Orthophosphate + 5'-Phosphoribosylglycinamide (R04144, EC 6.3.4.13). Catalysed by phosphoribosylamine---glycine ligase: IMCC12053_2489.
- 5'-Phosphoribosylglycinamide <=> 5'-Phosphoribosyl-N-formylglycinamide. 10-Formyltetrahydrofolate + 5'-Phosphoribosylglycinamide <=> Tetrahydrofolate + 5'-Phosphoribosyl-N-formylglycinamide (R04325, EC 2.1.2.2). Catalysed by phosphoribosylglycinamide formyltransferase 1: IMCC12053_365.
- 5'-Phosphoribosyl-N-formylglycinamide <=> 2-(Formamido)-N1-(5'-phosphoribosyl)acetamidine. ATP + 5'-Phosphoribosyl-N-formylglycinamide + L-Glutamine + H2O <=> ADP + Orthophosphate + 2-(Formamido)-N1-(5'-phosphoribosyl)acetamidine + L-Glutamate (R04463, EC 6.3.5.3). Catalysed by phosphoribosylformylglycinamidine synthase subunit PurS: IMCC12053_2072; phosphoribosylformylglycinamidine synthase subunit PurQ / glutaminase: IMCC12053_2070; phosphoribosylformylglycinamidine synthase subunit PurL: IMCC12053_749.
- 2-(Formamido)-N1-(5'-phosphoribosyl)acetamidine <=> Aminoimidazole ribotide. ATP + 2-(Formamido)-N1-(5'-phosphoribosyl)acetamidine <=> ADP + Orthophosphate + Aminoimidazole ribotide (R04208, EC 6.3.3.1). Catalysed by phosphoribosylformylglycinamidine cyclo-ligase: IMCC12053_366.
- Aminoimidazole ribotide <=> 5-Carboxyamino-1-(5-phospho-D-ribosyl)imidazole. ATP + Aminoimidazole ribotide + HCO3- <=> ADP + Orthophosphate + 5-Carboxyamino-1-(5-phospho-D-ribosyl)imidazole (R07404, EC 6.3.4.18). Catalysed by 5-(carboxyamino)imidazole ribonucleotide synthase: IMCC12053_1117.
- 5-Carboxyamino-1-(5-phospho-D-ribosyl)imidazole <=> 1-(5-Phospho-D-ribosyl)-5-amino-4-imidazolecarboxylate (R07405, EC 5.4.99.18). Catalysed by 5-(carboxyamino)imidazole ribonucleotide mutase: IMCC12053_1116.
- 1-(5-Phospho-D-ribosyl)-5-amino-4-imidazolecarboxylate <=> 1-(5'-Phosphoribosyl)-5-amino-4-(N-succinocarboxamide)-imidazole. ATP + 1-(5-Phospho-D-ribosyl)-5-amino-4-imidazolecarboxylate + L-Aspartate <=> ADP + Orthophosphate + 1-(5'-Phosphoribosyl)-5-amino-4-(N-succinocarboxamide)-imidazole (R04591, EC 6.3.2.6). Catalysed by phosphoribosylaminoimidazole-succinocarboxamide synthase: IMCC12053_2073.
- 1-(5'-Phosphoribosyl)-5-amino-4-(N-succinocarboxamide)-imidazole <=> 1-(5'-Phosphoribosyl)-5-amino-4-imidazolecarboxamide. 1-(5'-Phosphoribosyl)-5-amino-4-(N-succinocarboxamide)-imidazole <=> Fumarate + 1-(5'-Phosphoribosyl)-5-amino-4-imidazolecarboxamide (R04559, EC 4.3.2.2). Catalysed by adenylosuccinate lyase: IMCC12053_685.
- 1-(5'-Phosphoribosyl)-5-amino-4-imidazolecarboxamide <=> 1-(5'-Phosphoribosyl)-5-formamido-4-imidazolecarboxamide. 10-Formyltetrahydrofolate + 1-(5'-Phosphoribosyl)-5-amino-4-imidazolecarboxamide <=> Tetrahydrofolate + 1-(5'-Phosphoribosyl)-5-formamido-4-imidazolecarboxamide (R04560, EC 2.1.2.3). Catalysed by phosphoribosylaminoimidazolecarboxamide formyltransferase / IMP cyclohydrolase: IMCC12053_1956.
- (2S,3S)-3-Hydroxy-2-methylbutanoyl-CoA <=> 2-Methylacetoacetyl-CoA. (2S,3S)-3-Hydroxy-2-methylbutanoyl-CoA + NAD+ <=> 2-Methylacetoacetyl-CoA + NADH + H+ (R04203, EC 1.1.1.35). Catalysed by 3-hydroxyacyl-CoA dehydrogenase / enoyl-CoA hydratase / 3-hydroxybutyryl-CoA epimerase: IMCC12053_2784.
- (2S,3S)-3-Hydroxy-2-methylbutanoyl-CoA <=> 2-Methylbut-2-enoyl-CoA. (2S,3S)-3-Hydroxy-2-methylbutanoyl-CoA <=> 2-Methylbut-2-enoyl-CoA + H2O (R04204, EC 4.2.1.17). Catalysed by 3-hydroxyacyl-CoA dehydrogenase / enoyl-CoA hydratase / 3-hydroxybutyryl-CoA epimerase: IMCC12053_2784.
- 2-Octaprenyl-6-methoxy-1,4-benzoquinone <=> 2-Octaprenyl-3-methyl-6-methoxy-1,4-benzoquinone. 2-Octaprenyl-6-methoxy-1,4-benzoquinone + S-Adenosyl-L-methionine <=> 2-Octaprenyl-3-methyl-6-methoxy-1,4-benzoquinone + S-Adenosyl-L-homocysteine (R04990). Catalysed by demethylmenaquinone methyltransferase / 2-methoxy-6-polyprenyl-1,4-benzoquinol methylase: IMCC12053_1700.
- 2-Octaprenyl-3-methyl-5-hydroxy-6-methoxy-1,4-benzoquinone <=> Ubiquinone-8. 2-Octaprenyl-3-methyl-5-hydroxy-6-methoxy-1,4-benzoquinone + S-Adenosyl-L-methionine <=> Ubiquinone-8 + S-Adenosyl-L-homocysteine (R05614, EC 2.1.1.64). Catalysed by 2-polyprenyl-6-hydroxyphenyl methylase / 3-demethylubiquinone-9 3-methyltransferase: IMCC12053_1806.
- meso-2,3-Butanediol <=> (R)-Acetoin. meso-2,3-Butanediol + NAD+ <=> (R)-Acetoin + NADH + H+ (R10505, EC 1.1.1.-). Catalysed by meso-butanediol dehydrogenase / (S,S)-butanediol dehydrogenase / diacetyl reductase: IMCC12053_1984.
- UDP-glucose <=> D-Glucose 1-phosphate. UTP + D-Glucose 1-phosphate <=> Diphosphate + UDP-glucose (R00289, EC 2.7.7.9). Catalysed by UTP--glucose-1-phosphate uridylyltransferase: IMCC12053_1826, IMCC12053_29.
- D-Fructose <=> D-Fructose 6-phosphate. ATP + D-Fructose <=> ADP + D-Fructose 6-phosphate (R00760, EC 2.7.1.4). Catalysed by fructokinase: IMCC12053_997.
- Sucrose <=> D-Fructose. Sucrose + H2O <=> D-Fructose + D-Glucose (R00801, EC 3.2.1.20). Catalysed by alpha-glucosidase: IMCC12053_651.
- Prephytoene diphosphate <=> all-trans-Phytoene + Diphosphate (R07270, EC 2.5.1.32). Catalysed by 15-cis-phytoene synthase: IMCC12053_358.
- Enzyme N6-(dihydrolipoyl)lysine + NAD+ <=> Enzyme N6-(lipoyl)lysine + NADH + H+ (R07618, EC 1.8.1.4). Catalysed by dihydrolipoyl dehydrogenase: IMCC12053_1994, IMCC12053_3028, IMCC12053_707.

Other genes on the map
- IMCC12053_2466: pyruvate,phosphate dikinase [K01006; EC 2.7.9.1]
- IMCC12053_297: phosphate:acyl-ACP acyltransferase PlsX [K03621; EC 2.3.1.274]

Modules complete in this genome
- Valine/isoleucine biosynthesis, pyruvate => valine / 2-oxobutanoate => isoleucine (M00019)
- Cysteine biosynthesis, serine => cysteine (M00021)
- Shikimate pathway, phosphoenolpyruvate + erythrose-4P => chorismate (M00022)
- Tryptophan biosynthesis, chorismate => tryptophan (M00023)
- Leucine biosynthesis, 2-oxoisovalerate => 2-oxoisocaproate (M00432)
- dTDP-L-Rha biosynthesis, Glc-1P => dTDP-L-Rha (M00793)

Related pathways
- Glycolysis / Gluconeogenesis; Citrate cycle (TCA cycle); Pentose phosphate pathway; Ascorbate and aldarate metabolism; Mycolic acid biosynthesis; Ubiquinone and other terpenoid-quinone biosynthesis; Arginine biosynthesis; Purine metabolism; Alanine, aspartate and glutamate metabolism; Glycine, serine and threonine metabolism; Monobactam biosynthesis; Cysteine and methionine metabolism; Valine, leucine and isoleucine degradation; Valine, leucine and isoleucine biosynthesis; Lysine biosynthesis; Carbapenem biosynthesis; Histidine metabolism; Tryptophan metabolism; Phenylalanine, tyrosine and tryptophan biosynthesis; Novobiocin biosynthesis; Cyanoamino acid metabolism; Starch and sucrose metabolism; Streptomycin biosynthesis; Polyketide sugar unit biosynthesis; Acarbose and validamycin biosynthesis; Glycerophospholipid metabolism; Glyoxylate and dicarboxylate metabolism; Butanoate metabolism; Riboflavin metabolism; Pantothenate and CoA biosynthesis; Porphyrin metabolism; Terpenoid backbone biosynthesis; Carotenoid biosynthesis; Biosynthesis of various plant secondary metabolites
